One subsystem of AGORA2 Acinetobacter baumannii AB 2008 15 52, a genome-scale metabolic model of Acinetobacter baumannii AB 2008 15 52, version 2.01: 12 reactions and 12 genes.

- N6-(1,2-Dicarboxyethyl)-AMP ⇌ AMP + Fumarate in the cytosol. adenylsuccinate lyase (EC 4.3.2.2), encoded by B753_RS0101600.
- (S)-2-[5-Amino-1-(5-phospho-D-ribosyl)imidazole-4-carboxamido]succinate ⇌ 5-Amino-1-(5-Phospho-D-ribosyl)imidazole-4-carboxamide + Fumarate in the cytosol. adenylosuccinate lyase (EC 4.3.2.2), encoded by B753_RS0101600.
- 10-Formyltetrahydrofolate + 5-Amino-1-(5-Phospho-D-ribosyl)imidazole-4-carboxamide ⇌ 5-Formamido-1-(5-phospho-D-ribosyl)imidazole-4-carboxamide + 5,6,7,8-Tetrahydrofolate in the cytosol. Phosphoribosylaminoimidazolecarboxamide Formyltransferase (EC 2.1.2.3), encoded by 1221257.3.3143_12.peg.
- H2O + IMP ⇌ 5-Formamido-1-(5-phospho-D-ribosyl)imidazole-4-carboxamide in the cytosol. IMP Cyclohydrolase (EC 2.1.2.3, 3.5.4.10), encoded by 1221257.3.3143_12.peg.
- L-glutamine + H2O + 5-Phospho-alpha-D-ribose 1-diphosphate → L-glutamate + Diphosphate + 5-Phospho-beta-D-ribosylamine in the cytosol. Glutamine Phosphoribosyldiphosphate Amidotransferase (EC 2.4.2.14), encoded by 1221257.3.3226.peg.
- ATP + Glycine + 5-Phospho-beta-D-ribosylamine → ADP + N1-(5-Phospho-D-ribosyl)glycinamide + H+ + phosphate in the cytosol. phosphoribosylglycinamide synthetase (EC 6.3.4.13), encoded by 1221257.3.3144.peg.
- 10-Formyltetrahydrofolate + N1-(5-Phospho-D-ribosyl)glycinamide → N2-Formyl-N1-(5-phospho-D-ribosyl)glycinamide + H+ + 5,6,7,8-Tetrahydrofolate in the cytosol. phosphoribosylglycinamide formyltransferase, irreversible (EC 2.1.2.2), encoded by 1221257.3.1138_3.peg or 1221257.3.834_4.peg.
- ATP + N2-Formyl-N1-(5-phospho-D-ribosyl)glycinamide + L-glutamine + H2O → ADP + 2-(Formamido)-N1-(5-phospho-D-ribosyl)acetamidine + L-glutamate + H+ + phosphate in the cytosol. Phosphoribosylformylglycinamidine Synthase (EC 6.3.5.3), encoded by 1221257.3.1116_5_6.peg or 1221257.3.1116_5_6.peg.
- ATP + 2-(Formamido)-N1-(5-phospho-D-ribosyl)acetamidine → ADP + 5-amino-1-(5-phospho-D-ribosyl)imidazole + 2 H+ + phosphate in the cytosol. phosphoribosylaminoimidazole synthase (EC 6.3.3.1), encoded by 1221257.3.1137_8.peg.
- 5-amino-1-(5-phospho-D-ribosyl)imidazole + ATP + Bicarbonate → 5-amino-1-(5-phospho-D-ribosyl)imidazole-4-carboxylate + ADP + H+ + phosphate in the cytosol. Phosphoribosylaminoimidazole carboxylase (EC 4.1.1.21), encoded by 1221257.3.1527_22.peg or 1221257.3.1528_9.peg.
- 5-amino-1-(5-phospho-D-ribosyl)imidazole-4-carboxylate + L-aspartate + ATP → (S)-2-[5-Amino-1-(5-phospho-D-ribosyl)imidazole-4-carboxamido]succinate + ADP + H+ + phosphate in the cytosol. phosphoribosylaminoimidazolesuccinocarboxamide synthase (EC 6.3.2.6), encoded by 1221257.3.54_10.peg.
- ATP + Formate + N1-(5-Phospho-D-ribosyl)glycinamide → ADP + N2-Formyl-N1-(5-phospho-D-ribosyl)glycinamide + H+ + phosphate in the cytosol. GAR transformylase-T (EC 2.1.2.-), encoded by B753_RS0104375.

Genes: B753_RS0101600, 1221257.3.3143_12.peg, 1221257.3.1527_22.peg, 1221257.3.1528_9.peg, 1221257.3.1138_3.peg, 1221257.3.834_4.peg, B753_RS0104375, 1221257.3.3226.peg, 1221257.3.3144.peg, 1221257.3.1137_8.peg, 1221257.3.54_10.peg, 1221257.3.1116_5_6.peg

Subsystem: Purine synthesis